Cardiolipin Biosynthesis CL(8:0/19:0/21:0/23:0) (SMP0245250)

Organism: Homo sapiens
Category: Metabolite Pathway / Metabolic

Description:
Cardiolipin (CL) is an important component of the inner mitochondrial membrane where it constitutes about 20% of the total lipid composition. It is essential for the optimal function of numerous enzymes that are involved in mitochondrial energy metabolism (Wikipedia). Cardiolipin biosynthesis occurs mainly in the mitochondria, but there also exists an alternative synthesis route for CDP-diacylglycerol that takes place in the endoplasmic reticulum. This second route may supplement this pathway. All membrane-localized enzymes are coloured dark green in the image. First, dihydroxyacetone phosphate (or glycerone phosphate) from glycolysis is used by the cytosolic enzyme glycerol-3-phosphate dehydrogenase [NAD(+)] to synthesize sn-glycerol 3-phosphate. Second, the mitochondrial outer membrane enzyme glycerol-3-phosphate acyltransferase esterifies an acyl-group to the sn-1 position of sn-glycerol 3-phosphate to form 1-acyl-sn-glycerol 3-phosphate (lysophosphatidic acid or LPA). Third, the enzyme 1-acyl-sn-glycerol-3-phosphate acyltransferase converts LPA into phosphatidic acid (PA or 1,2-diacyl-sn-glycerol 3-phosphate) by esterifying an acyl-group to the sn-2 position of the glycerol backbone. PA is then transferred to the inner mitochondrial membrane to continue cardiolipin synthesis. Fourth, magnesium-dependent phosphatidate cytidylyltransferase catalyzes the conversion of PA into CDP-diacylglycerol. Fifth, CDP-diacylglycerol--glycerol-3-phosphate 3-phosphatidyltransferase synthesizes phosphatidylglycerophosphate (PGP). Sixth, phosphatidylglycerophosphatase and protein-tyrosine phosphatase dephosphorylates PGP to form phosphatidylglycerol (PG). Last, cardiolipin synthase catalyzes the synthesis of cardiolipin by transferring a phosphatidyl group from a second CDP-diacylglycerol to PG. It requires a divalent metal cation cofactor.

Proteins:
Glycerol-3-phosphate dehydrogenase [NAD(+)], cytoplasmic (GPD1, P21695); 1-Acyl-sn-glycerol-3-phosphate acyltransferase epsilon (AGPAT5, Q9NUQ2); Phosphatidate cytidylyltransferase 2 (CDS2, O95674); CDP-diacylglycerol--glycerol-3-phosphate 3-phosphatidyltransferase, mitochondrial (PGS1, Q32NB8); Phosphatidylglycerophosphatase and protein-tyrosine phosphatase 1 (PTPMT1, Q8WUK0); Cardiolipin synthase (CRLS1, Q9UJA2); Glycerol-3-phosphate acyltransferase

Genes in the diagram:
GPAM

Metabolites:
Coenzyme A; Cytidine monophosphate; Cytidine triphosphate; Dihydroxyacetone phosphate; Glycerol 3-phosphate; Hydrogen Ion; LysoPA(8:0/0:0); NAD; NADH; Nonadecanoyl-CoA; Octanoyl-CoA; PA(8:0/19:0); PG(16:0/16:0); Phosphate; Pyrophosphate; Water

Reactions among these elements:
1. Dihydroxyacetone phosphate + NADH => Glycerol 3-phosphate + NAD; enzyme: Glycerol-3-phosphate dehydrogenase [NAD(+)], cytoplasmic (GPD1)
2. Octanoyl-CoA + Glycerol 3-phosphate => Coenzyme A + LysoPA(8:0/0:0); enzyme: Glycerol-3-phosphate acyltransferase (GPAM)
3. LysoPA(8:0/0:0) + Nonadecanoyl-CoA => Coenzyme A + PA(8:0/19:0); enzyme: 1-Acyl-sn-glycerol-3-phosphate acyltransferase epsilon

References:
PMID 16678169, PMID 21173190, PMID 22409430, PMID 16460752, PMID 24549054, PMID 7772607, PMID 14702039, PMID 17974005